One subsystem of iGC535_Chlorobenzene (abzuniga22/gem3), a genome-scale metabolic model of Nitrosomonas europaea: 4 reactions and 4 genes.

- ATP + D-Ribulose 5-phosphate -> ADP + H+ + D-Ribulose 1,5-bisphosphate in the cytosol. Phosphoribulokinase (EC 2.7.1.19), encoded by ALW85_RS07710.
- CO2 + H2O + D-Ribulose 1,5-bisphosphate -> 2 3-Phospho-D-glycerate + 2 H+ in the cytosol. Ribulose-bisphosphate carboxylase (EC 4.1.1.39), encoded by (ALW85_RS09995) and (ALW85_RS10000).
- O2 + D-Ribulose 1,5-bisphosphate -> 3-Phospho-D-glycerate + 2 H+ + 2-Phosphoglycolate in the cytosol. Ribulose-bisphosphate carboxylase (EC 1.13.11, 4.1.1.39), encoded by (ALW85_RS09995) and (ALW85_RS10000).
- H2O + Sedoheptulose 1,7-bisphosphate -> Phosphate + Sedoheptulose 7-phosphate in the cytosol. Sedoheptulose-bisphosphatase (EC 3.1.3.11, 3.1.3.37), encoded by ALW85_RS02755.

Subsystem: Carbon fixation